# Cardiolipin Biosynthesis CL(8:0/10:0/18:2(9Z,11Z)/i-24:0) (SMP0226368)

Organism: Homo sapiens
Category: Metabolite Pathway / Metabolic

## Reactions among these elements
1. Dihydroxyacetone phosphate + NADH => Glycerol 3-phosphate + NAD; enzyme: Glycerol-3-phosphate dehydrogenase [NAD(+)], cytoplasmic (GPD1)
2. Octanoyl-CoA + Glycerol 3-phosphate => Coenzyme A + LysoPA(8:0/0:0); enzyme: Glycerol-3-phosphate acyltransferase (GPAM)

## Proteins
Glycerol-3-phosphate dehydrogenase [NAD(+)], cytoplasmic (GPD1, P21695); 1-Acyl-sn-glycerol-3-phosphate acyltransferase epsilon (AGPAT5, Q9NUQ2); Phosphatidate cytidylyltransferase 2 (CDS2, O95674); CDP-diacylglycerol--glycerol-3-phosphate 3-phosphatidyltransferase, mitochondrial (PGS1, Q32NB8); Phosphatidylglycerophosphatase and protein-tyrosine phosphatase 1 (PTPMT1, Q8WUK0); Cardiolipin synthase (CRLS1, Q9UJA2); Glycerol-3-phosphate acyltransferase

## Genes in the diagram
GPAM

## Metabolites
CDP-DG(18:2(9Z,11Z)/i-24:0); Coenzyme A; Cytidine monophosphate; Cytidine triphosphate; Decanoyl-CoA; Dihydroxyacetone phosphate; Glycerol 3-phosphate; Hydrogen Ion; LysoPA(8:0/0:0); NAD; NADH; Octanoyl-CoA; PA(8:0/10:0); PG(16:0/16:0); Phosphate; Pyrophosphate; Water

## Summary
Cardiolipin (CL) is an important component of the inner mitochondrial membrane where it constitutes about 20% of the total lipid composition. It is essential for the optimal function of numerous enzymes that are involved in mitochondrial energy metabolism (Wikipedia). Cardiolipin biosynthesis occurs mainly in the mitochondria, but there also exists an alternative synthesis route for CDP-diacylglycerol that takes place in the endoplasmic reticulum. This second route may supplement this pathway. All membrane-localized enzymes are coloured dark green in the image. First, dihydroxyacetone phosphate (or glycerone phosphate) from glycolysis is used by the cytosolic enzyme glycerol-3-phosphate dehydrogenase [NAD(+)] to synthesize sn-glycerol 3-phosphate. Second, the mitochondrial outer membrane enzyme glycerol-3-phosphate acyltransferase esterifies an acyl-group to the sn-1 position of sn-glycerol 3-phosphate to form 1-acyl-sn-glycerol 3-phosphate (lysophosphatidic acid or LPA). Third, the enzyme 1-acyl-sn-glycerol-3-phosphate acyltransferase converts LPA into phosphatidic acid (PA or 1,2-diacyl-sn-glycerol 3-phosphate) by esterifying an acyl-group to the sn-2 position of the glycerol backbone. PA is then transferred to the inner mitochondrial membrane to continue cardiolipin synthesis. Fourth, magnesium-dependent phosphatidate cytidylyltransferase catalyzes the conversion of PA into CDP-diacylglycerol. Fifth, CDP-diacylglycerol--glycerol-3-phosphate 3-phosphatidyltransferase synthesizes phosphatidylglycerophosphate (PGP). Sixth, phosphatidylglycerophosphatase and protein-tyrosine phosphatase dephosphorylates PGP to form phosphatidylglycerol (PG). Last, cardiolipin synthase catalyzes the synthesis of cardiolipin by transferring a phosphatidyl group from a second CDP-diacylglycerol to PG. It requires a divalent metal cation cofactor.

## References
PMID 16678169, PMID 21173190, PMID 22409430, PMID 16460752, PMID 24549054, PMID 7772607, PMID 14702039, PMID 17974005